AGORA2 Escherichia coli DEC11A: Cholesterol metabolism
Organism: Escherichia coli DEC11A
5 reactions and 6 genes.

1. Dimethylallyltranstransferase, EC 2.5.1.1
   Dimethylallyl diphosphate + Isopentenyl diphosphate → Geranyl diphosphate + Diphosphate  (cytosol)
   Genes: unknown genes and (WP_000347235.1 or BE91_RS22560) and (BE91_RS06730 or WP_001047340.1)
   Rhea 22411; KEGG R01658; MetaNetX MNXR97512

2. Geranyltranstransferase, EC 2.5.1.10
   Geranyl diphosphate + Isopentenyl diphosphate → Farnesyl diphosphate + Diphosphate  (cytosol)
   Genes: ((BE91_RS22560 or WP_000347235.1) and (WP_001047340.1 or BE91_RS06730) and unknown genes or (BE91_RS22560 or WP_000347235.1)
   Rhea 19364; KEGG R02003; MetaNetX MNXR99634

3. Farnesyltranstransferase, EC 2.5.1.29
   Farnesyl diphosphate + Isopentenyl diphosphate → 2-trans,6-trans,10-trans-geranylgeranyl diphosphate(3-) + Diphosphate  (cytosol)
   Genes: WP_001047340.1 or BE91_RS06730
   MetaNetX MNXR55435

4. Farnesyltranstransferase (Trans, Trans, Cis-Geranylgeranyl Diphosphate-Generating), EC 2.5.1.-
   Farnesyl diphosphate + Isopentenyl diphosphate → Diphosphate + trans,trans,cis-Geranylgeranyl diphosphate  (cytosol)
   Genes: BE91_RS23490
   MetaNetX MNXR99666

5. Squalene epoxidase (nad[c])
   H+ + NADH + O2 + squalene → (S)-2,3-epoxysqualene + H2O + NAD+  (cytosol)
   Genes: WP_000649829.1
   MetaNetX MNXR4898

Genes: WP_000347235.1, BE91_RS22560, BE91_RS06730, WP_001047340.1, BE91_RS23490, WP_000649829.1